Bile acid synthesis in Homo sapiens
Subsystem of testExtractMetModel (opencobra/cobratoolbox), a genome-scale metabolic model of Homo sapiens. It holds 15 reactions and 4 genes.

1. Very-long-chain-fatty-acid-CoA ligase, EC 6.2.1.7
   CoA + ATP + 3alpha,7alpha-Dihydroxy-5beta-cholestanate => 3alpha,7alpha-Dihydroxy-5beta-cholestanoyl-CoA + AMP + Diphosphate  (peroxisome)
   Genes: (SLC27A2) or (SLC27A5)
   Evidence: PMID 10479480
   Note: from uniprot  and lit - see human recon lit refs divalent cation requirement - unclear which one, reaction inhibited in the presence of EDTA (may just be MgATP or MgATP) - see Kelley and Vessey Biochimica et Biophysica Acta (1994) 1209: 51-55 temporarily will have H+ balance reaction NJ

2. Very-long-chain-fatty-acid-CoA ligase, EC 6.2.1.7
   ATP + CoA + 3alpha,7alpha-Dihydroxy-5beta-cholestanate => 3alpha,7alpha-Dihydroxy-5beta-cholestanoyl-CoA + AMP + Diphosphate  (endoplasmic reticulum)
   Genes: (SLC27A2) or (SLC27A5)
   Note: from uniprot  and lit - see human recon lit refs divalent cation requirement - unclear which one, reaction inhibited in the presence of EDTA (may just be MgATP or MgATP) - see Kelley and Vessey Biochimica et Biophysica Acta (1994) 1209: 51-55 temporarily will have H+ balance reaction NJ

3. Very-long-chain-fatty-acid-CoA ligase, EC 6.2.1.7
   CoA + ATP + 3alpha,7alpha,12alpha-Trihydroxy-5beta-cholestanoate => (25R)-3alpha,7alpha,12alpha-trihydroxy-5beta-cholestan-26-oyl-CoA(4-) + AMP + Diphosphate  (peroxisome)
   Genes: SLC27A2
   Note: from uniprot  and lit - see human recon lit refs divalent cation requirement - unclear which one, reaction inhibited in the presence of EDTA (may just be MgATP or MgATP) - see Kelley and Vessey Biochimica et Biophysica Acta (1994) 1209: 51-55 temporarily will have H+ balance reaction NJ

4. Very-long-chain-fatty-acid-CoA ligase, EC 6.2.1.7
   ATP + CoA + 3alpha,7alpha,12alpha-Trihydroxy-5beta-cholestanoate => (25R)-3alpha,7alpha,12alpha-trihydroxy-5beta-cholestan-26-oyl-CoA(4-) + AMP + Diphosphate  (endoplasmic reticulum)
   Genes: SLC27A2
   Note: from uniprot  and lit - see human recon lit refs divalent cation requirement - unclear which one, reaction inhibited in the presence of EDTA (may just be MgATP or MgATP) - see Kelley and Vessey Biochimica et Biophysica Acta (1994) 1209: 51-55 temporarily will have H+ balance reaction NJ

5. Xanthosine-5-phosphate:ammonia ligase (AMP-forming) Purine metabolism EC:6.3.4.1
   Ammonium + ATP + Xanthosine 5'-phosphate => 2 H+ + AMP + Diphosphate + GMP  (cytosol)
   Genes: GMPS
   Evidence: PMID 6260205, 6698284, 7559506, 7706277, 8089153

6. Cholate:CoA ligase (AMP-forming) Bile acid biosynthesis EC:6.2.1.7
   ATP + CoA + Cholate => AMP + Diphosphate + choloyl-CoA(4-)  (endoplasmic reticulum)
   Genes: SLC27A5
   Evidence: PMID 10749848, 10884298, 438652

7. Chenodeoxycholate:CoA ligase (AMP-forming) Bile acid biosynthesis EC:6.2.1.7
   ATP + CoA + chenodeoxycholate <=> AMP + Diphosphate + chenodeoxycholoyl coenzyme a  (endoplasmic reticulum)
   Genes: SLC27A5
   Evidence: PMID 10749848, 10884298, 15026425, 438652, 6173037

8. Chenodeoxycholate:CoA ligase (AMP-forming) Bile acid biosynthesis EC:6.2.1.7
   ATP + CoA + chenodeoxycholate <=> AMP + Diphosphate + chenodeoxycholoyl coenzyme a  (cytosol)
   Genes: SLC27A5
   Evidence: PMID 10749848, 10884298, 15026425, 438652, 6173037

9. Active transport
   H2O [endoplasmic reticulum] + ATP [endoplasmic reticulum] + 7alpha,12alpha-Dihydroxycholest-4-en-3-one [endoplasmic reticulum] => 7alpha,12alpha-Dihydroxycholest-4-en-3-one [cytosol] + ADP [endoplasmic reticulum] + H+ [endoplasmic reticulum] + phosphate [endoplasmic reticulum]
   Evidence: PMID 12543708

10. RE2635, EC 6.2.1.7
   ATP + CoA + deoxycholate <=> AMP + Diphosphate + deoxycholoyl-CoA  (cytosol)
   Evidence: PMID 6639941

11. RE2635, EC 6.2.1.7
   ATP + CoA + deoxycholate <=> AMP + Diphosphate + deoxycholoyl-CoA  (endoplasmic reticulum)
   Genes: SLC27A5
   Evidence: PMID 6639941
   Note: IT - fixed proton

12. RE2637, EC 2.3.1.65
   ATP + Taurine + lithocholate => 2 H+ + CoA + AMP + Diphosphate + taurolithocholate  (cytosol)
   Genes: BAAT
   Evidence: PMID 11980911 Closed in the default model.

13. RE2637, EC 2.3.1.65
   ATP + Taurine + lithocholate <=> H+ + AMP + Diphosphate + Taurolithocholate  (peroxisome)
   Genes: BAAT
   Evidence: PMID 11980911

14. RE2638, EC 2.3.1.65
   ATP + Glycine + lithocholate => 2 H+ + CoA + AMP + Diphosphate + glycolithocholate  (cytosol)
   Genes: BAAT
   Evidence: PMID 11980911 Closed in the default model.

15. RE2638, EC 2.3.1.65
   Glycine + ATP + lithocholate <=> H+ + AMP + Diphosphate + glycolithocholate  (peroxisome)
   Genes: BAAT
   Evidence: PMID 11980911

Genes: SLC27A2, SLC27A5, GMPS, BAAT